workspaceFinalTests12thSep (franciscozorrilla/Chalmers-iGEM2018): RNA degradation
Organism: an organism or community that the file does not name
3 reactions and 7 genes.

reaction | equation | compartment | EC | gene rule | PMID
r_0366: enolase | 2-phospho-D-glyceric acid <=> H2O + phosphoenolpyruvate | system | 4.2.1.11 | KQC40366.1 or KQC40794.1 or KQC42074.1 or KQC43404.1 or KQC43652.1 | -
r_0886: phosphofructokinase | ATP + D-fructose 6-phosphate => ADP + D-fructose 1,6-bisphosphate + H+ | system | 2.7.1.11 | (KQC43665.1 and KQC41955.1) or KQC41955.1 or KQC43665.1 | -
r_0887: phosphofructokinase (s7p) | ATP + sedoheptulose 7-phosphate => ADP + H+ + sedoheptulose 1,7-bisphosphate | system | 2.7.1.11 | (KQC43665.1 and KQC41955.1) or KQC41955.1 or KQC43665.1 | -